One subsystem of AGORA2 Shigella flexneri 5 str 8401, a genome-scale metabolic model of Shigella flexneri 5 str 8401, version 2.01: 190 reactions and 27 genes (part 2 of 2).

99. anteisoheptadecanoyl-Phosphatidylglycerophosphate phosphohydrolase, EC 3.1.3.27
   Water + Phosphatidylglycerophosphate (14-methyl-hexadecanoyl, anteiso-C17) -> Phosphatidylglycerol (14-methyl-hexadecanoyl, anteiso-C17) + hydrogenphosphate  (cytosol)
   Genes: SFV_RS02135 or SFV_RS07190
   MetaNetX MNXR28723

100. anteisoheptadecanoyl-CDPdiacylglycerol-serine O-phosphatidyltransferase, EC 2.7.8.8
   CDP-1,2-dianteisoheptadecanoylglycerol (14-methyl-hexadecanoyl, anteiso-C17) + L-serine -> CMP + proton + Phosphatidylserine (14-methyl-hexadecanoyl, anteiso-C17)  (cytosol)
   Genes: SFV_RS14725
   MetaNetX MNXR28684

101. anteisoheptadecanoyl-phosphatidylserine decarboxylase, EC 4.1.1.65
   proton + Phosphatidylserine (14-methyl-hexadecanoyl, anteiso-C17) -> Carbon dioxide + Phosphatidylethanolamine (14-methyl-hexadecanoyl, anteiso-C17)  (cytosol)
   Genes: SFV_RS23770
   MetaNetX MNXR28690

102. isotetradecanoyl-glycerol-3-phosphate O-acyltransferase, EC 2.3.1.15
   Glycerol 3-phosphate + proton + fa1coa,Iso-C14:0 CoA Isotetradecanoyl-CoA -> 1-isotetradecanoyl-sn-glycerol 3-phosphate (12-methyl-tridecanoyl, iso-C14) + Coenzyme A  (cytosol)
   Genes: SFV_RS22955 or (SFV_RS17140 and SFV_RS06150)
   MetaNetX MNXR28664

103. isotetradecanoyl-1-acylglycerol-3-phosphate O-acyltransferase, EC 2.3.1.51
   1-isotetradecanoyl-sn-glycerol 3-phosphate (12-methyl-tridecanoyl, iso-C14) + fa1coa,Iso-C14:0 CoA Isotetradecanoyl-CoA -> Coenzyme A + proton + 1,2-diisotetradecanoyl-sn-glycerol 3-phosphate (12-methyl-tridecanoyl, iso-C14)  (cytosol)
   Genes: SFV_RS16950
   MetaNetX MNXR28673

104. isotetradecanoyl-phosphatidate cytidylyltransferase, EC 2.7.7.41
   CTP + proton + 1,2-diisotetradecanoyl-sn-glycerol 3-phosphate (12-methyl-tridecanoyl, iso-C14) -> CDP-1,2-diisotetradecanoylglycerol (12-methyl-tridecanoyl, iso-C14) + Diphosphate  (cytosol)
   Genes: SFV_RS10035 or SFV_RS00865
   MetaNetX MNXR80503

105. isotetradecanoyl-CDPdiacylglycerolsn-glycerol-3-phosphate 3-phosphatidyltransferase, EC 2.7.8.5
   CDP-1,2-diisotetradecanoylglycerol (12-methyl-tridecanoyl, iso-C14) + Glycerol 3-phosphate -> CMP + proton + Phosphatidylglycerophosphate (12-methyltridecanoyl, iso-C14)  (cytosol)
   Genes: SFV_RS10935 or SFV_RS10040
   MetaNetX MNXR28718

106. isotetradecanoyl-Phosphatidylglycerophosphate phosphohydrolase, EC 3.1.3.27
   Water + Phosphatidylglycerophosphate (12-methyltridecanoyl, iso-C14) -> Phosphatidylglycerol (12-methyltridecanoyl, iso-C14) + hydrogenphosphate  (cytosol)
   Genes: SFV_RS02135 or SFV_RS07190
   MetaNetX MNXR28724

107. isotetradecanoyl-CDPdiacylglycerol-serine O-phosphatidyltransferase, EC 2.7.8.8
   CDP-1,2-diisotetradecanoylglycerol (12-methyl-tridecanoyl, iso-C14) + L-serine -> CMP + proton + Phosphatidylserine (12-methyl-tridecanoyl, iso-C14)  (cytosol)
   Genes: SFV_RS14725
   MetaNetX MNXR28685

108. isotetradecanoyl-phosphatidylserine decarboxylase, EC 4.1.1.65
   proton + Phosphatidylserine (12-methyl-tridecanoyl, iso-C14) -> Carbon dioxide + Phosphatidylethanolamine (12-methyl-tridecanoyl, iso-C14)  (cytosol)
   Genes: SFV_RS23770
   MetaNetX MNXR28691

109. isopentadecanoyl-glycerol-3-phosphate O-acyltransferase, EC 2.3.1.15
   Glycerol 3-phosphate + proton + fa3coa,Iso-C15:0 CoA Isopentadecanoyl-CoA -> 1-isopentadecanoyl-sn-glycerol 3-phosphate (13-methyl-tetradecanoyl, iso-C15) + Coenzyme A  (cytosol)
   Genes: SFV_RS22955 or (SFV_RS06150 and SFV_RS17140)
   MetaNetX MNXR28665

110. isopentadecanoyl-1-acylglycerol-3-phosphate O-acyltransferase, EC 2.3.1.51
   1-isopentadecanoyl-sn-glycerol 3-phosphate (13-methyl-tetradecanoyl, iso-C15) + fa3coa,Iso-C15:0 CoA Isopentadecanoyl-CoA -> Coenzyme A + proton + 1,2-diisopentadecanoyl-sn-glycerol 3-phosphate (13-methyl-tetradecanoyl, iso-C15)  (cytosol)
   Genes: SFV_RS16950
   MetaNetX MNXR28674

111. isopentadecanoyl-phosphatidate cytidylyltransferase, EC 2.7.7.41
   CTP + proton + 1,2-diisopentadecanoyl-sn-glycerol 3-phosphate (13-methyl-tetradecanoyl, iso-C15) -> CDP-1,2-diisopentadecanoylglycerol (13-methyl-tetradecanoyl, iso-C15) + Diphosphate  (cytosol)
   Genes: SFV_RS00865 or SFV_RS10035
   MetaNetX MNXR80504

112. isopentadecanoyl-CDPdiacylglycerolsn-glycerol-3-phosphate 3-phosphatidyltransferase, EC 2.7.8.5
   CDP-1,2-diisopentadecanoylglycerol (13-methyl-tetradecanoyl, iso-C15) + Glycerol 3-phosphate -> CMP + proton + Phosphatidylglycerophosphate (13-methyltetradecanoyl, iso-C15)  (cytosol)
   Genes: SFV_RS10040 or SFV_RS10935
   MetaNetX MNXR28719

113. isopentadecanoyl-Phosphatidylglycerophosphate phosphohydrolase, EC 3.1.3.27
   Water + Phosphatidylglycerophosphate (13-methyltetradecanoyl, iso-C15) -> Phosphatidylglycerol (13-methyltetradecanoyl, iso-C15) + hydrogenphosphate  (cytosol)
   Genes: SFV_RS02135 or SFV_RS07190
   MetaNetX MNXR28725

114. isopentadecanoyl-CDPdiacylglycerol-serine O-phosphatidyltransferase, EC 2.7.8.8
   CDP-1,2-diisopentadecanoylglycerol (13-methyl-tetradecanoyl, iso-C15) + L-serine -> CMP + proton + Phosphatidylserine (13-methyl-tetradecanoyl, iso-C15)  (cytosol)
   Genes: SFV_RS14725
   MetaNetX MNXR28686

115. isopentadecanoyl-phosphatidylserine decarboxylase, EC 4.1.1.65
   proton + Phosphatidylserine (13-methyl-tetradecanoyl, iso-C15) -> Carbon dioxide + Phosphatidylethanolamine (13-methyl-tetradecanoyl, iso-C15)  (cytosol)
   Genes: SFV_RS23770
   MetaNetX MNXR28692

116. isohexadecanoyl-glycerol-3-phosphate O-acyltransferase, EC 2.3.1.15
   Glycerol 3-phosphate + proton + fa6coa,Iso-C16:0 CoA Isohexadecanoyl-CoA -> 1-isohexadecanoyl-sn-glycerol 3-phosphate (14-methyl-pentadecanoyl, iso-C16) + Coenzyme A  (cytosol)
   Genes: SFV_RS22955 or (SFV_RS06150 and SFV_RS17140)
   MetaNetX MNXR28667

117. isohexadecanoyl-1-acylglycerol-3-phosphate O-acyltransferase, EC 2.3.1.51
   1-isohexadecanoyl-sn-glycerol 3-phosphate (14-methyl-pentadecanoyl, iso-C16) + fa6coa,Iso-C16:0 CoA Isohexadecanoyl-CoA -> Coenzyme A + proton + 1,2-diisohexadecanoyl-sn-glycerol 3-phosphate (14-methyl-pentadecanoyl, iso-C16)  (cytosol)
   Genes: SFV_RS16950
   MetaNetX MNXR28676

118. isohexadecanoyl-phosphatidate cytidylyltransferase, EC 2.7.7.41
   CTP + proton + 1,2-diisohexadecanoyl-sn-glycerol 3-phosphate (14-methyl-pentadecanoyl, iso-C16) -> CDP-1,2-diisohexadecanoylglycerol (14-methyl-pentadecanoyl, iso-C16) + Diphosphate  (cytosol)
   Genes: SFV_RS00865 or SFV_RS10035
   MetaNetX MNXR80506

119. isohexadecanoyl-CDPdiacylglycerolsn-glycerol-3-phosphate 3-phosphatidyltransferase, EC 2.7.8.5
   CDP-1,2-diisohexadecanoylglycerol (14-methyl-pentadecanoyl, iso-C16) + Glycerol 3-phosphate -> CMP + proton + Phosphatidylglycerophosphate (14-methylpentadecanoyl, iso-C16)  (cytosol)
   Genes: SFV_RS10040 or SFV_RS10935
   MetaNetX MNXR28721

120. isohexadecanoyl-Phosphatidylglycerophosphate phosphohydrolase, EC 3.1.3.27
   Water + Phosphatidylglycerophosphate (14-methylpentadecanoyl, iso-C16) -> Phosphatidylglycerol (14-methylpentadecanoyl, iso-C16) + hydrogenphosphate  (cytosol)
   Genes: SFV_RS02135 or SFV_RS07190
   MetaNetX MNXR28727

121. isohexadecanoyl-CDPdiacylglycerol-serine O-phosphatidyltransferase, EC 2.7.8.8
   CDP-1,2-diisohexadecanoylglycerol (14-methyl-pentadecanoyl, iso-C16) + L-serine -> CMP + proton + Phosphatidylserine (14-methyl-pentadecanoyl, iso-C16)  (cytosol)
   Genes: SFV_RS14725
   MetaNetX MNXR28688

122. isohexadecanoyl-phosphatidylserine decarboxylase, EC 4.1.1.65
   proton + Phosphatidylserine (14-methyl-pentadecanoyl, iso-C16) -> Carbon dioxide + Phosphatidylethanolamine (14-methyl-pentadecanoyl, iso-C16)  (cytosol)
   Genes: SFV_RS23770
   MetaNetX MNXR28694

123. isoheptadecanoyl-glycerol-3-phosphate O-acyltransferase, EC 2.3.1.15
   Glycerol 3-phosphate + fa11coa, Iso-C17:0 CoA Isoheptadecanoyl-CoA -> 1-isoheptadecanoyl-sn-glycerol 3-phosphate (15-methyl-hexadecanoyl, iso-C17) + Coenzyme A  (cytosol)
   Genes: SFV_RS22955 or (SFV_RS06150 and SFV_RS17140)
   MetaNetX MNXR28662

124. isoheptadecanoyl-1-acylglycerol-3-phosphate O-acyltransferase, EC 2.3.1.51
   1-isoheptadecanoyl-sn-glycerol 3-phosphate (15-methyl-hexadecanoyl, iso-C17) + fa11coa, Iso-C17:0 CoA Isoheptadecanoyl-CoA -> Coenzyme A + 1,2-diisoheptadecanoyl-sn-glycerol 3-phosphate (15-methyl-hexadecanoyl, iso-C17)  (cytosol)
   Genes: SFV_RS16950
   MetaNetX MNXR28672

125. isoheptadecanoyl-phosphatidate cytidylyltransferase, EC 2.7.7.41
   CTP + proton + 1,2-diisoheptadecanoyl-sn-glycerol 3-phosphate (15-methyl-hexadecanoyl, iso-C17) -> CDP-1,2-diisoheptadecanoylglycerol (15-methyl-hexadecanoyl, iso-C17) + Diphosphate  (cytosol)
   Genes: SFV_RS00865 or SFV_RS10035
   MetaNetX MNXR80501

126. isoheptadecanoyl-CDPdiacylglycerolsn-glycerol-3-phosphate 3-phosphatidyltransferase, EC 2.7.8.5
   CDP-1,2-diisoheptadecanoylglycerol (15-methyl-hexadecanoyl, iso-C17) + Glycerol 3-phosphate -> CMP + proton + Phosphatidylglycerophosphate (15-methyl-hexadecanoyl, iso-C17)  (cytosol)
   Genes: SFV_RS10040 or SFV_RS10935
   MetaNetX MNXR28716

127. isoheptadecanoyl-Phosphatidylglycerophosphate phosphohydrolase, EC 3.1.3.27
   Water + Phosphatidylglycerophosphate (15-methyl-hexadecanoyl, iso-C17) -> Phosphatidylglycerol (15-methyl-hexadecanoyl, iso-C17) + hydrogenphosphate  (cytosol)
   Genes: SFV_RS02135 or SFV_RS07190
   MetaNetX MNXR28722

128. isoheptadecanoyl-CDPdiacylglycerol-serine O-phosphatidyltransferase, EC 2.7.8.8
   CDP-1,2-diisoheptadecanoylglycerol (15-methyl-hexadecanoyl, iso-C17) + L-serine -> CMP + proton + Phosphatidylserine (15-methyl-hexadecanoyl, iso-C17)  (cytosol)
   Genes: SFV_RS14725
   MetaNetX MNXR28683

129. isoheptadecanoyl-phosphatidylserine decarboxylase, EC 4.1.1.65
   proton + Phosphatidylserine (15-methyl-hexadecanoyl, iso-C17) -> Carbon dioxide + Phosphatidylethanolamine (15-methyl-hexadecanoyl, iso-C17)  (cytosol)
   Genes: SFV_RS23770
   MetaNetX MNXR28689

130. Glycerol-3-Phosphate Dehydrogenase (NAD), EC 1.1.1.94
   Glycerol 3-phosphate + Nicotinamide adenine dinucleotide <-> Dihydroxyacetone phosphate + proton + Nicotinamide adenine dinucleotide - reduced  (cytosol)
   Genes: SFV_RS21640
   MetaNetX MNXR2438

131. Alkaline Phosphatase, EC 3.1.3.1
   Dihydroxyacetone phosphate + Water -> glycerone + hydrogenphosphate  (cytosol)
   Genes: SFV_RS01935
   MetaNetX MNXR662

132. glycerol-3-phosphate dehydrogenase (NADP), EC 1.1.1.94
   Glycerol 3-phosphate + Nicotinamide adenine dinucleotide phosphate -> Dihydroxyacetone phosphate + proton + Nicotinamide adenine dinucleotide phosphate - reduced  (cytosol)
   Genes: SFV_RS21640
   Rhea 11099; KEGG R00844; MetaNetX MNXR99877

133. glycerol-3-phosphate dehydrogenase (ubiquinone-8), EC 1.1.99.5
   Glycerol 3-phosphate + Ubiquinone-8 -> Dihydroxyacetone phosphate + Ubiquinol-8  (cytosol)
   Genes: SFV_RS18895 or (SFV_RS12945 and SFV_RS12940)
   MetaNetX MNXR69074

134. glycerol-3-phosphate dehydrogenase (menaquinone-8), EC 1.1.99.5
   Glycerol 3-phosphate + Menaquinone 8 -> Dihydroxyacetone phosphate + Menaquinol 8  (cytosol)
   Genes: SFV_RS18895 or (SFV_RS12945 and SFV_RS12940)
   MetaNetX MNXR26706

135. glycerol-3-phosphate dehydrogenase (demethylmenaquinone-8), EC 1.1.99.5
   2-Demethylmenaquinone 8 + Glycerol 3-phosphate -> 2-Demethylmenaquinol 8 + Dihydroxyacetone phosphate  (cytosol)
   Genes: SFV_RS18895 or (SFV_RS12940 and SFV_RS12945)
   MetaNetX MNXR69075

136. glycerol 3 phosphate dehydrogenase FAD irreversible
   Flavin adenine dinucleotide oxidized + Glycerol 3-phosphate -> Dihydroxyacetone phosphate + Flavin adenine dinucleotide reduced  (cytosol)
   Genes: SFV_RS12945 or SFV_RS18895 or SFV_RS12940

137. Phosphatidylserine syntase (n-C14:0), EC 2.7.8.8
   CDP-1,2-ditetradecanoylglycerol + L-serine -> CMP + proton + phosphatidylserine (ditetradecanoyl, n-C14:0)  (cytosol)
   Genes: SFV_RS14725
   MetaNetX MNXR69813

138. Phosphatidylserine decarboxylase (n-C14:0), EC 4.1.1.65
   proton + phosphatidylserine (ditetradecanoyl, n-C14:0) -> Carbon dioxide + phosphatidylethanolamine (ditetradecanoyl, n-C14:0)  (cytosol)
   Genes: SFV_RS23770
   MetaNetX MNXR69802

139. 6-carboxyhexanoate-CoA ligase, EC 6.2.1.14
   ATP + Coenzyme A + Pimelate -> AMP + Pimeloyl-CoA + Diphosphate  (cytosol)
   MetaNetX MNXR1141

140. diacylglycerol kinase (n-C12:0), EC 2.7.1.107
   1,2-Diacyl-sn-glycerol (didodecanoyl, n-C12:0) + ATP -> ADP + proton + 1,2-didodecanoyl-sn-glycerol 3-phosphate  (cytosol)
   Genes: SFV_RS22950
   MetaNetX MNXR94179

141. diacylglycerol kinase (n-C14:0), EC 2.7.1.107
   1,2-Diacyl-sn-glycerol (ditetradecanoyl, n-C14:0) + ATP -> ADP + proton + 1,2-ditetradecanoyl-sn-glycerol 3-phosphate  (cytosol)
   Genes: SFV_RS22950
   MetaNetX MNXR94180

142. diacylglycerol kinase (n-C14:1), EC 2.7.1.107
   1,2-Diacyl-sn-glycerol (ditetradec-7-enoyl, n-C14:1) + ATP -> ADP + proton + 1,2-ditetradec-7-enoyl-sn-glycerol 3-phosphate  (cytosol)
   Genes: SFV_RS22950
   MetaNetX MNXR94181

143. diacylglycerol kinase (n-C16:0), EC 2.7.1.107
   1,2-Diacyl-sn-glycerol (dihexadecanoyl, n-C16:0) + ATP -> ADP + proton + 1,2-dihexadecanoyl-sn-glycerol 3-phosphate  (cytosol)
   Genes: SFV_RS22950
   MetaNetX MNXR82117

144. diacylglycerol kinase (n-C16:1), EC 2.7.1.107
   1,2-Diacyl-sn-glycerol (dihexadec-9-enoyl, n-C16:1) + ATP -> ADP + proton + 1,2-dihexadec-9-enoyl-sn-glycerol 3-phosphate  (cytosol)
   Genes: SFV_RS22950
   MetaNetX MNXR94182

145. diacylglycerol kinase (n-C18:0), EC 2.7.1.107
   1,2-Diacyl-sn-glycerol (dioctadecanoyl, n-C18:0) + ATP -> ADP + proton + 1,2-dioctadecanoyl-sn-glycerol 3-phosphate  (cytosol)
   Genes: SFV_RS22950
   MetaNetX MNXR94183

146. diacylglycerol kinase (n-C18:1), EC 2.7.1.107
   1,2-Diacyl-sn-glycerol (dioctadec-11-enoyl, n-C18:1) + ATP -> ADP + proton + 1,2-dioctadec-11-enoyl-sn-glycerol 3-phosphate  (cytosol)
   Genes: SFV_RS22950
   MetaNetX MNXR94184

147. Glycerophosphodiester Phosphodiesterase (Glycerophosphocholine), EC 3.1.4.2, 3.1.4.46
   sn-Glycero-3-phosphocholine + Water -> Choline + Glycerol 3-phosphate + proton  (cytosol)
   Genes: SFV_RS18985 or SFV_RS12930
   Rhea 16064; KEGG R01030; MetaNetX MNXR100410

148. anteisoheptadecanoyl-Diacylglycerol kinase, EC 2.7.1.107
   1,2-Dianteisoheptadecanoyl-sn-glycerol + ATP -> ADP + proton + 1,2-dianteisoheptadecanoyl-sn-glycerol 3-phosphate (14-methyl-hexadecanoyl, anteiso-C17)  (cytosol)
   Genes: SFV_RS22950
   MetaNetX MNXR28711

149. anteisopentadecanoyl-Diacylglycerol kinase, EC 2.7.1.107
   1,2-Dianteisopentadecanoyl-sn-glycerol + ATP -> ADP + proton + 1,2-dianteisopentadecanoyl-sn-glycerol 3-phosphate (12-methyl-tetradecanoyl, anteiso-C15)  (cytosol)
   Genes: SFV_RS22950
   MetaNetX MNXR28714

150. isoheptadecanoyl-Diacylglycerol kinase, EC 2.7.1.107
   1,2-Diisoheptadecanoyl-sn-glycerol + ATP -> ADP + proton + 1,2-diisoheptadecanoyl-sn-glycerol 3-phosphate (15-methyl-hexadecanoyl, iso-C17)  (cytosol)
   Genes: SFV_RS22950
   MetaNetX MNXR28710

151. isohexadecanoyl-Diacylglycerol kinase, EC 2.7.1.107
   1,2-Diisohexadecanoyl-sn-glycerol + ATP -> ADP + proton + 1,2-diisohexadecanoyl-sn-glycerol 3-phosphate (14-methyl-pentadecanoyl, iso-C16)  (cytosol)
   Genes: SFV_RS22950
   MetaNetX MNXR28715

152. isopentadecanoyl-Diacylglycerol kinase, EC 2.7.1.107
   1,2-Diisopentadecanoyl-sn-glycerol + ATP -> ADP + proton + 1,2-diisopentadecanoyl-sn-glycerol 3-phosphate (13-methyl-tetradecanoyl, iso-C15)  (cytosol)
   Genes: SFV_RS22950
   MetaNetX MNXR28713

153. isotetradecanoyl-Diacylglycerol kinase, EC 2.7.1.107
   1,2-Diisotetradecanoyl-sn-glycerol + ATP -> ADP + proton + 1,2-diisotetradecanoyl-sn-glycerol 3-phosphate (12-methyl-tridecanoyl, iso-C14)  (cytosol)
   Genes: SFV_RS22950
   MetaNetX MNXR28712

154. Lysophospholipase L1 (2-acylglycerophosphoethanolamine, n-C12:0), EC 3.1.1.5
   1-Acyl-sn-glycero-3-phosphoethanolamine (n-C12:0) + Water -> laurate + sn-Glycero-3-phosphoethanolamine + proton  (cytosol)
   Genes: SFV_RS20260
   MetaNetX MNXR94194

155. Glycerophosphodiester phosphodiesterase (Glycerophosphoethanolamine), EC 3.1.4.46
   sn-Glycero-3-phosphoethanolamine + Water -> Ethanolamine + Glycerol 3-phosphate + proton  (cytosol)
   Genes: SFV_RS18985 or SFV_RS12930
   MetaNetX MNXR2803

156. Lysophospholipase L1 (2-acylglycerophosphoethanolamine, n-C14:0), EC 3.1.1.5
   1-Acyl-sn-glycero-3-phosphoethanolamine (n-C14:0) + Water -> sn-Glycero-3-phosphoethanolamine + proton + tetradecanoate (n-C14:0)  (cytosol)
   Genes: SFV_RS20260
   MetaNetX MNXR3277

157. Lysophospholipase L1 (2-acylglycerophosphoethanolamine, n-C14:1), EC 3.1.1.5
   1-Acyl-sn-glycero-3-phosphoethanolamine (n-C14:1) + Water -> sn-Glycero-3-phosphoethanolamine + proton + tetradecenoate (n-C14:1)  (cytosol)
   Genes: SFV_RS20260
   MetaNetX MNXR94195

158. Lysophospholipase L1 (2-acylglycerophosphoethanolamine, n-C16:0), EC 3.1.1.5
   1-Acyl-sn-glycero-3-phosphoethanolamine (n-C16:0) + Water -> sn-Glycero-3-phosphoethanolamine + proton + Hexadecanoate (n-C16:0)  (cytosol)
   Genes: SFV_RS20260
   MetaNetX MNXR3279

159. Lysophospholipase L1 (2-acylglycerophosphoethanolamine, n-C16:1), EC 3.1.1.5
   1-Acyl-sn-glycero-3-phosphoethanolamine (n-C16:1) + Water -> sn-Glycero-3-phosphoethanolamine + proton + Hexadecenoate (n-C16:1)  (cytosol)
   Genes: SFV_RS20260
   MetaNetX MNXR94196

160. Lysophospholipase L1 (2-acylglycerophosphoethanolamine, n-C18:0), EC 3.1.1.5
   1-Acyl-sn-glycero-3-phosphoethanolamine (n-C18:0) + Water -> sn-Glycero-3-phosphoethanolamine + proton + octadecanoate (n-C18:0)  (cytosol)
   Genes: SFV_RS20260
   MetaNetX MNXR80382

161. Lysophospholipase L1 (2-acylglycerophosphoethanolamine, n-C18:1), EC 3.1.1.5
   1-Acyl-sn-glycero-3-phosphoethanolamine (n-C18:1) + Water -> sn-Glycero-3-phosphoethanolamine + proton + octadecenoate (n-C18:1)  (cytosol)
   Genes: SFV_RS20260
   MetaNetX MNXR80383

162. Lysophospholipase L1 (2-acylglycerophosphoglycerol, n-C12:0), EC 3.1.1.5
   1-Acyl-sn-glycero-3-phosphoglycerol (n-C12:0) + Water -> laurate + Glycerophosphoglycerol + proton  (cytosol)
   Genes: SFV_RS20260
   MetaNetX MNXR94197

163. Glycerophosphodiester phosphodiesterase (Glycerophosphoglycerol), EC 3.1.4.46
   Glycerophosphoglycerol + Water -> Glycerol 3-phosphate + Glycerol + proton  (cytosol)
   Genes: SFV_RS18985 or SFV_RS12930
   MetaNetX MNXR69183

164. Lysophospholipase L1 (2-acylglycerophosphoglycerol, n-C14:0), EC 3.1.1.5
   1-Acyl-sn-glycero-3-phosphoglycerol (n-C14:0) + Water -> Glycerophosphoglycerol + proton + tetradecanoate (n-C14:0)  (cytosol)
   Genes: SFV_RS20260
   MetaNetX MNXR94198

165. Lysophospholipase L1 (2-acylglycerophosphoglycerol, n-C14:1), EC 3.1.1.5
   1-Acyl-sn-glycero-3-phosphoglycerol (n-C14:1) + Water -> Glycerophosphoglycerol + proton + tetradecenoate (n-C14:1)  (cytosol)
   Genes: SFV_RS20260
   MetaNetX MNXR94199

166. Lysophospholipase L1 (2-acylglycerophosphoglycerol, n-C16:0), EC 3.1.1.5
   1-Acyl-sn-glycero-3-phosphoglycerol (n-C16:0) + Water -> Glycerophosphoglycerol + proton + Hexadecanoate (n-C16:0)  (cytosol)
   Genes: SFV_RS20260
   MetaNetX MNXR94200

167. Lysophospholipase L1 (2-acylglycerophosphoglycerol, n-C16:1), EC 3.1.1.5
   1-Acyl-sn-glycero-3-phosphoglycerol (n-C16:1) + Water -> Glycerophosphoglycerol + proton + Hexadecenoate (n-C16:1)  (cytosol)
   Genes: SFV_RS20260
   MetaNetX MNXR94201

168. Lysophospholipase L1 (2-acylglycerophosphoglycerol, n-C18:0), EC 3.1.1.5
   1-Acyl-sn-glycero-3-phosphoglycerol (n-C18:0) + Water -> Glycerophosphoglycerol + proton + octadecanoate (n-C18:0)  (cytosol)
   Genes: SFV_RS20260
   MetaNetX MNXR94202

169. Lysophospholipase L1 (2-acylglycerophosphoglycerol, n-C18:1), EC 3.1.1.5
   1-Acyl-sn-glycero-3-phosphoglycerol (n-C18:1) + Water -> Glycerophosphoglycerol + proton + octadecenoate (n-C18:1)  (cytosol)
   Genes: SFV_RS20260
   MetaNetX MNXR69346

170. Lysophospholipase L2 (2-acylglycerophosphotidate, n-C12:0), EC 3.1.1.5
   2-dodecanoyl-sn-glycerol 3-phosphate + Water -> laurate + Glycerol 3-phosphate + 2 proton  (cytosol)
   Genes: SFV_RS20260
   MetaNetX MNXR69347

171. Lysophospholipase L2 (2-acylglycerophosphotidate, n-C14:0), EC 3.1.1.5
   2-tetradecanoyl-sn-glycerol 3-phosphate + Water -> Glycerol 3-phosphate + 2 proton + tetradecanoate (n-C14:0)  (cytosol)
   Genes: SFV_RS20260
   MetaNetX MNXR69348

172. Lysophospholipase L2 (2-acylglycerophosphotidate, n-C14:1), EC 3.1.1.5
   2-tetradec-7-enoyl-sn-glycerol 3-phosphate + Water -> Glycerol 3-phosphate + 2 proton + tetradecenoate (n-C14:1)  (cytosol)
   Genes: SFV_RS20260
   MetaNetX MNXR69349

173. Lysophospholipase L2 (2-acylglycerophosphotidate, n-C16:0), EC 3.1.1.5
   2-hexadecanoyl-sn-glycerol 3-phosphate + Water -> Glycerol 3-phosphate + 2 proton + Hexadecanoate (n-C16:0)  (cytosol)
   Genes: SFV_RS20260
   MetaNetX MNXR83224

174. Lysophospholipase L2 (2-acylglycerophosphotidate, n-C16:1), EC 3.1.1.5
   2-hexadec-9-enoyl-sn-glycerol 3-phosphate + Water -> Glycerol 3-phosphate + 2 proton + Hexadecenoate (n-C16:1)  (cytosol)
   Genes: SFV_RS20260
   MetaNetX MNXR80385

175. Lysophospholipase L2 (2-acylglycerophosphotidate, n-C18:0), EC 3.1.1.5
   2-octadecanoyl-sn-glycerol 3-phosphate + Water -> Glycerol 3-phosphate + 2 proton + octadecanoate (n-C18:0)  (cytosol)
   Genes: SFV_RS20260
   MetaNetX MNXR83225

176. Lysophospholipase L2 (2-acylglycerophosphotidate, n-C18:1), EC 3.1.1.5
   2-octadec-11-enoyl-sn-glycerol 3-phosphate + Water -> Glycerol 3-phosphate + 2 proton + octadecenoate (n-C18:1)  (cytosol)
   Genes: SFV_RS20260
   MetaNetX MNXR69352

177. Lysophospholipase L2 (2-acylglycerophosphoethanolamine, n-C12:0), EC 3.1.1.5
   2-Acyl-sn-glycero-3-phosphoethanolamine (n-C12:0) + Water -> laurate + sn-Glycero-3-phosphoethanolamine + proton  (cytosol)
   Genes: SFV_RS20260
   MetaNetX MNXR94217

178. Lysophospholipase L2 (2-acylglycerophosphoethanolamine, n-C14:0), EC 3.1.1.5
   2-Acyl-sn-glycero-3-phosphoethanolamine (n-C14:0) + Water -> sn-Glycero-3-phosphoethanolamine + proton + tetradecanoate (n-C14:0)  (cytosol)
   Genes: SFV_RS20260
   MetaNetX MNXR3312

179. Lysophospholipase L2 (2-acylglycerophosphoethanolamine, n-C14:1), EC 3.1.1.5
   2-Acyl-sn-glycero-3-phosphoethanolamine (n-C14:1) + Water -> sn-Glycero-3-phosphoethanolamine + proton + tetradecenoate (n-C14:1)  (cytosol)
   Genes: SFV_RS20260
   MetaNetX MNXR94218

180. Lysophospholipase L2 (2-acylglycerophosphoethanolamine, n-C16:0), EC 3.1.1.5
   2-Acyl-sn-glycero-3-phosphoethanolamine (n-C16:0) + Water -> sn-Glycero-3-phosphoethanolamine + proton + Hexadecanoate (n-C16:0)  (cytosol)
   Genes: SFV_RS20260
   MetaNetX MNXR69370

181. Lysophospholipase L2 (2-acylglycerophosphoethanolamine, n-C16:1), EC 3.1.1.5
   2-Acyl-sn-glycero-3-phosphoethanolamine (n-C16:1) + Water -> sn-Glycero-3-phosphoethanolamine + proton + Hexadecenoate (n-C16:1)  (cytosol)
   Genes: SFV_RS20260
   MetaNetX MNXR94219

182. Lysophospholipase L2 (2-acylglycerophosphoethanolamine, n-C18:0), EC 3.1.1.5
   2-Acyl-sn-glycero-3-phosphoethanolamine (n-C18:0) + Water -> sn-Glycero-3-phosphoethanolamine + proton + octadecanoate (n-C18:0)  (cytosol)
   Genes: SFV_RS20260
   MetaNetX MNXR69371

183. Lysophospholipase L2 (2-acylglycerophosphoethanolamine, n-C18:1), EC 3.1.1.5
   2-Acyl-sn-glycero-3-phosphoethanolamine (n-C18:1) + Water -> sn-Glycero-3-phosphoethanolamine + proton + octadecenoate (n-C18:1)  (cytosol)
   Genes: SFV_RS20260
   MetaNetX MNXR94220

184. Lysophospholipase L2 (2-acylglycerophosphoglycerol, n-C12:0), EC 3.1.1.5
   2-Acyl-sn-glycero-3-phosphoglycerol (n-C12:0) + Water -> laurate + Glycerophosphoglycerol + proton  (cytosol)
   Genes: SFV_RS20260
   MetaNetX MNXR94221

185. Lysophospholipase L2 (2-acylglycerophosphoglycerol, n-C14:0), EC 3.1.1.5
   2-Acyl-sn-glycero-3-phosphoglycerol (n-C14:0) + Water -> Glycerophosphoglycerol + proton + tetradecanoate (n-C14:0)  (cytosol)
   Genes: SFV_RS20260
   MetaNetX MNXR94222

186. Lysophospholipase L2 (2-acylglycerophosphoglycerol, n-C14:1), EC 3.1.1.5
   2-Acyl-sn-glycero-3-phosphoglycerol (n-C14:1) + Water -> Glycerophosphoglycerol + proton + tetradecenoate (n-C14:1)  (cytosol)
   Genes: SFV_RS20260
   MetaNetX MNXR94223

187. Lysophospholipase L2 (2-acylglycerophosphoglycerol, n-C16:0), EC 3.1.1.5
   2-Acyl-sn-glycero-3-phosphoglycerol (n-C16:0) + Water -> Glycerophosphoglycerol + proton + Hexadecanoate (n-C16:0)  (cytosol)
   Genes: SFV_RS20260
   MetaNetX MNXR94224

188. Lysophospholipase L2 (2-acylglycerophosphoglycerol, n-C16:1), EC 3.1.1.5
   2-Acyl-sn-glycero-3-phosphoglycerol (n-C16:1) + Water -> Glycerophosphoglycerol + proton + Hexadecenoate (n-C16:1)  (cytosol)
   Genes: SFV_RS20260
   MetaNetX MNXR94225

189. Lysophospholipase L2 (2-acylglycerophosphoglycerol, n-C18:0), EC 3.1.1.5
   2-Acyl-sn-glycero-3-phosphoglycerol (n-C18:0) + Water -> Glycerophosphoglycerol + proton + octadecanoate (n-C18:0)  (cytosol)
   Genes: SFV_RS20260
   MetaNetX MNXR94226

190. Lysophospholipase L2 (2-acylglycerophosphoglycerol, n-C18:1), EC 3.1.1.5
   2-Acyl-sn-glycero-3-phosphoglycerol (n-C18:1) + Water -> Glycerophosphoglycerol + proton + octadecenoate (n-C18:1)  (cytosol)
   Genes: SFV_RS20260
   MetaNetX MNXR94227

Subsystem: Glycerophospholipid metabolism